# Carbon metabolism - Peptostreptococcaceae bacterium oral taxon 929
KEGG pathway pbq01200
Organism: Peptostreptococcaceae bacterium oral taxon 929 (Prokaryotes > Bacteria > Clostridia > unclassified Peptostreptococcaceae)
Genes are placed on KEGG's reference pathway by orthology. The organism may not use every step.
Only part of this genome's gene assignments is listed here.
Class: Pathway map

## Glycolysis, core module involving three-carbon compounds (module M00002, complete in this genome)
1. Glycerone phosphate <=> D-Glyceraldehyde 3-phosphate. D-Glyceraldehyde 3-phosphate <=> Glycerone phosphate (R01015, EC 5.3.1.1). Catalysed by triosephosphate isomerase (TIM): C3V37_07635.
2. D-Glyceraldehyde 3-phosphate <=> 3-Phospho-D-glyceroyl phosphate. D-Glyceraldehyde 3-phosphate + Orthophosphate + NAD+ <=> 3-Phospho-D-glyceroyl phosphate + NADH + H+ (R01061, EC 1.2.1.12). Catalysed by glyceraldehyde 3-phosphate dehydrogenase (phosphorylating): gap (C3V37_07625).
3. 3-Phospho-D-glyceroyl phosphate <=> 3-Phospho-D-glycerate. ATP + 3-Phospho-D-glycerate <=> ADP + 3-Phospho-D-glyceroyl phosphate (R01512, EC 2.7.2.3). Catalysed by phosphoglycerate kinase: pgk (C3V37_07630).
4. 3-Phospho-D-glycerate <=> 2-Phospho-D-glycerate. 2-Phospho-D-glycerate <=> 3-Phospho-D-glycerate (R01518, EC 5.4.2.12). Catalysed by 2,3-bisphosphoglycerate-independent phosphoglycerate mutase: C3V37_07640.
5. 2-Phospho-D-glycerate <=> Phosphoenolpyruvate. 2-Phospho-D-glycerate <=> Phosphoenolpyruvate + H2O (R00658, EC 4.2.1.11). Catalysed by enolase 1/2/3: C3V37_07645.
6. Phosphoenolpyruvate => Pyruvate. ATP + Pyruvate <=> ADP + Phosphoenolpyruvate (R00200, EC 2.7.1.40). Catalysed by pyruvate kinase: pyk (C3V37_00395).

## Pentose phosphate pathway, non-oxidative phase, fructose-6P => ribose-5P (module M00007, complete in this genome)
1. D-Fructose 6-phosphate + D-Glyceraldehyde 3-phosphate <=> D-Erythrose 4-phosphate + D-Xylulose 5-phosphate (R01067, EC 2.2.1.1). Catalysed by transketolase: tkt (C3V37_00705).
2. D-Erythrose 4-phosphate + D-Fructose 6-phosphate <=> Sedoheptulose 7-phosphate + D-Glyceraldehyde 3-phosphate. Sedoheptulose 7-phosphate + D-Glyceraldehyde 3-phosphate <=> D-Erythrose 4-phosphate + D-Fructose 6-phosphate (R08575, EC 2.2.1.2). Catalysed by transaldolase: fsa (C3V37_00130).
3. Sedoheptulose 7-phosphate + D-Glyceraldehyde 3-phosphate <=> D-Ribose 5-phosphate + D-Xylulose 5-phosphate (R01641, EC 2.2.1.1). Catalysed by transketolase: tkt.
4. D-Xylulose 5-phosphate <=> D-Ribulose 5-phosphate. D-Ribulose 5-phosphate <=> D-Xylulose 5-phosphate (R01529, EC 5.1.3.1). Catalysed by ribulose-phosphate 3-epimerase: rpe (C3V37_02000).
5. D-Ribulose 5-phosphate <=> D-Ribose 5-phosphate. D-Ribose 5-phosphate <=> D-Ribulose 5-phosphate (R01056, EC 5.3.1.6). Catalysed by ribose 5-phosphate isomerase B: rpiB (C3V37_03100).

## Glycine cleavage system (module M00621, complete in this genome)
1. Glycine + Lipoylprotein <=> [Protein]-S8-aminomethyldihydrolipoyllysine + CO2 (R03425, EC 1.4.4.2). Catalysed by glycine cleavage system P protein (glycine dehydrogenase) subunit 1: C3V37_00435; glycine cleavage system P protein (glycine dehydrogenase) subunit 2: C3V37_00440.
2. [Protein]-S8-aminomethyldihydrolipoyllysine + Tetrahydrofolate <=> Dihydrolipoylprotein + 5,10-Methylenetetrahydrofolate + Ammonia (R04125, EC 2.1.2.10). Catalysed by glycine cleavage system T protein (aminomethyltransferase): gcvT (C3V37_00425).
3. Dihydrolipoylprotein => Lipoylprotein. Dihydrolipoylprotein + NAD+ <=> Lipoylprotein + NADH + H+ (R03815, EC 1.8.1.4). Catalysed by dihydrolipoyl dehydrogenase: lpdA (C3V37_01955).
4. From the substrate of step 2: Glycine + Tetrahydrofolate => Ammonia + 5,10-Methylenetetrahydrofolate. Glycine + Tetrahydrofolate + NAD+ <=> 5,10-Methylenetetrahydrofolate + Ammonia + CO2 + NADH + H+ (R01221, EC 1.4.1.27). Catalysed by glycine cleavage system P protein (glycine dehydrogenase) subunit 1: C3V37_00435; glycine cleavage system P protein (glycine dehydrogenase) subunit 2: C3V37_00440; dihydrolipoyl dehydrogenase: lpdA; glycine cleavage system T protein (aminomethyltransferase): gcvT; glycine cleavage system H protein: gcvH (C3V37_00430).

## Pyruvate oxidation, pyruvate => acetyl-CoA (module M00307, complete in this genome)
1. Pyruvate + Thiamin diphosphate => 2-(alpha-Hydroxyethyl)thiamine diphosphate. Reaction R00014.
2. 2-(alpha-Hydroxyethyl)thiamine diphosphate + Enzyme N6-(lipoyl)lysine => [Dihydrolipoyllysine-residue acetyltransferase] S-acetyldihydrolipoyllysine + Thiamin diphosphate. Reaction R03270.
3. [Dihydrolipoyllysine-residue acetyltransferase] S-acetyldihydrolipoyllysine => Acetyl-CoA + Enzyme N6-(dihydrolipoyl)lysine. Reaction R02569.
* Alternative to steps 1-3: Pyruvate => Acetyl-CoA. Pyruvate + CoA + NAD+ <=> Acetyl-CoA + CO2 + NADH + H+ (R00209, EC 1.2.1.104). Catalysed by dihydrolipoyl dehydrogenase: lpdA. Alternatively: 2 Reduced ferredoxin + Acetyl-CoA + CO2 + 2 H+ <=> 2 Oxidized ferredoxin + Pyruvate + CoA (R01196, EC 1.2.7.1). Catalysed by pyruvate-ferredoxin/flavodoxin oxidoreductase: nifJ (C3V37_07290). Alternatively: Pyruvate + CoA + Oxidized flavodoxin <=> Acetyl-CoA + CO2 + Reduced flavodoxin (R10866, EC 1.2.8.1). Catalysed by pyruvate-ferredoxin/flavodoxin oxidoreductase: nifJ.
4. Enzyme N6-(dihydrolipoyl)lysine => Enzyme N6-(lipoyl)lysine. Enzyme N6-(dihydrolipoyl)lysine + NAD+ <=> Enzyme N6-(lipoyl)lysine + NADH + H+ (R07618, EC 1.8.1.4). Catalysed by dihydrolipoyl dehydrogenase: lpdA.

## Phosphate acetyltransferase-acetate kinase pathway, acetyl-CoA => acetate (module M00579, complete in this genome)
1. Acetyl-CoA <=> Acetyl phosphate. Acetyl-CoA + Orthophosphate <=> CoA + Acetyl phosphate (R00230, EC 2.3.1.8). Catalysed by phosphate acetyltransferase: pta (C3V37_02865).
2. Acetyl phosphate <=> Acetate. ATP + Acetate <=> ADP + Acetyl phosphate (R00315, EC 2.7.2.1). Catalysed by acetate kinase: C3V37_01945.

## Reductive pentose phosphate cycle (Calvin cycle) (module M00165, partly present)
1. CO2 + D-Ribulose 1,5-bisphosphate => 3-Phospho-D-glycerate. Reaction R00024.
2. 3-Phospho-D-glycerate <=> 3-Phospho-D-glyceroyl phosphate. Reaction R01512 (pgk), as in step 3 of module M00002.
3. 3-Phospho-D-glyceroyl phosphate <=> D-Glyceraldehyde 3-phosphate. Reaction R01061 (gap), as in step 2 of module M00002.
4. D-Glyceraldehyde 3-phosphate <=> Glycerone phosphate. Reaction R01015 (C3V37_07635), as in step 1 of module M00002.
5. D-Glyceraldehyde 3-phosphate + Glycerone phosphate <=> D-Fructose 1,6-bisphosphate. D-Fructose 1,6-bisphosphate <=> Glycerone phosphate + D-Glyceraldehyde 3-phosphate (R01068, EC 4.1.2.13). Catalysed by fructose-bisphosphate aldolase, class I: C3V37_07195.
6. D-Fructose 1,6-bisphosphate => D-Fructose 6-phosphate. D-Fructose 1,6-bisphosphate + H2O <=> D-Fructose 6-phosphate + Orthophosphate (R00762, EC 3.1.3.11). Catalysed by fructose-1,6-bisphosphatase II: glpX (C3V37_00135).
7. D-Fructose 6-phosphate + D-Glyceraldehyde 3-phosphate <=> D-Erythrose 4-phosphate + D-Xylulose 5-phosphate. Reaction R01067 (tkt), as in step 1 of module M00007.
8. D-Erythrose 4-phosphate + Glycerone phosphate => Sedoheptulose 1,7-bisphosphate. Sedoheptulose 1,7-bisphosphate <=> Glycerone phosphate + D-Erythrose 4-phosphate (R01829, EC 4.1.2.13). Catalysed by fructose-bisphosphate aldolase, class I: C3V37_07195.
9. From the product of step 7: D-Erythrose 4-phosphate + D-Fructose 6-phosphate <=> Sedoheptulose 7-phosphate + D-Glyceraldehyde 3-phosphate. Reaction R08575 (fsa), as in step 2 of module M00007.
10. From the product of step 8: Sedoheptulose 1,7-bisphosphate => Sedoheptulose 7-phosphate. Reaction R01845.
11. Sedoheptulose 7-phosphate + D-Glyceraldehyde 3-phosphate <=> D-Ribose 5-phosphate + D-Xylulose 5-phosphate. Reaction R01641 (tkt), as in step 3 of module M00007.
12. D-Ribose 5-phosphate <=> D-Ribulose 5-phosphate. Reaction R01056 (rpiB), as in step 5 of module M00007.
13. From the product of step 11: D-Xylulose 5-phosphate <=> D-Ribulose 5-phosphate. Reaction R01529 (rpe), as in step 4 of module M00007.
14. D-Ribulose 5-phosphate => D-Ribulose 1,5-bisphosphate. Reaction R01523.

## Glycolysis (Embden-Meyerhof pathway), glucose => pyruvate (module M00001, partly present)
1. alpha-D-Glucose => alpha-D-Glucose 6-phosphate. Reaction R01786 or R02189 or R09085.
2. alpha-D-Glucose 6-phosphate <=> D-Fructose 6-phosphate (R13199, EC 5.3.1.9). Catalysed by glucose-6-phosphate isomerase: C3V37_04615.
3. D-Fructose 6-phosphate => D-Fructose 1,6-bisphosphate. ATP + D-Fructose 6-phosphate <=> ADP + D-Fructose 1,6-bisphosphate (R00756, EC 2.7.1.11). Catalysed by 6-phosphofructokinase 1: pfkA (C3V37_00390).
4. D-Fructose 1,6-bisphosphate <=> Glycerone phosphate + D-Glyceraldehyde 3-phosphate. Reaction R01068 (C3V37_07195), as in step 5 of module M00165.
5. Glycerone phosphate <=> D-Glyceraldehyde 3-phosphate. Reaction R01015 (C3V37_07635), as in step 1 of module M00002.
6. D-Glyceraldehyde 3-phosphate <=> 3-Phospho-D-glyceroyl phosphate. Reaction R01061 (gap), as in step 2 of module M00002.
7. 3-Phospho-D-glyceroyl phosphate <=> 3-Phospho-D-glycerate. Reaction R01512 (pgk), as in step 3 of module M00002.
8. 3-Phospho-D-glycerate <=> 2-Phospho-D-glycerate. Reaction R01518 (C3V37_07640), as in step 4 of module M00002.
9. 2-Phospho-D-glycerate <=> Phosphoenolpyruvate. Reaction R00658 (C3V37_07645), as in step 5 of module M00002.
10. Phosphoenolpyruvate => Pyruvate. Reaction R00200 (pyk), as in step 6 of module M00002.

## Further reactions
* Fumarate <=> (S)-Malate. (S)-Malate <=> Fumarate + H2O (R01082, EC 4.2.1.2). Catalysed by fumarate hydratase subunit alpha: C3V37_01020; fumarate hydratase subunit beta: C3V37_01015.
* Pyruvate => Phosphoenolpyruvate. ATP + Pyruvate + Orthophosphate <=> AMP + Phosphoenolpyruvate + Diphosphate (R00206, EC 2.7.9.1). Catalysed by pyruvate, orthophosphate dikinase: C3V37_01555.
* Glycine => L-Serine. 5,10-Methylenetetrahydrofolate + Glycine + H2O <=> Tetrahydrofolate + L-Serine (R00945, EC 2.1.2.1). Catalysed by glycine hydroxymethyltransferase: C3V37_02125.
* Hydroxypyruvate => D-Glycerate. D-Glycerate + NAD+ <=> Hydroxypyruvate + NADH + H+ (R01388, EC 1.1.1.29). Catalysed by glycerate dehydrogenase: C3V37_04875.
* (S)-Malate <=> Pyruvate. (S)-Malate + NAD+ <=> Pyruvate + CO2 + NADH + H+ (R00214, EC 1.1.1.38). Catalysed by malate dehydrogenase (oxaloacetate-decarboxylating): C3V37_04870.
* Formate + Tetrahydrofolate => 10-Formyltetrahydrofolate. Tetrahydrofolate + Formate + ATP <=> ADP + Orthophosphate + 10-Formyltetrahydrofolate (R00943, EC 6.3.4.3). Catalysed by formate--tetrahydrofolate ligase: C3V37_01650.
* 10-Formyltetrahydrofolate => 5,10-Methenyltetrahydrofolate. 5,10-Methenyltetrahydrofolate + H2O <=> 10-Formyltetrahydrofolate + H+ (R01655, EC 3.5.4.9). Catalysed by methylenetetrahydrofolate dehydrogenase (NADP+) / methenyltetrahydrofolate cyclohydrolase: C3V37_07825; methenyltetrahydrofolate cyclohydrolase: C3V37_05150.
* 5,10-Methenyltetrahydrofolate => 5,10-Methylenetetrahydrofolate. 5,10-Methylenetetrahydrofolate + NADP+ <=> 5,10-Methenyltetrahydrofolate + NADPH (R01220, EC 1.5.1.5). Catalysed by methylenetetrahydrofolate dehydrogenase (NADP+) / methenyltetrahydrofolate cyclohydrolase: C3V37_07825.
* Fumarate <=> Succinate. Fumarate + Coenzyme M + Coenzyme B <=> Succinate + Coenzyme M 7-mercaptoheptanoylthreonine-phosphate heterodisulfide (R10660, EC 1.3.4.1). Catalysed by fumarate reductase (CoM/CoB) subunit B: C3V37_06420.
* D-Ribose 5-phosphate <=> 5-Phospho-alpha-D-ribose 1-diphosphate. ATP + D-Ribose 5-phosphate <=> AMP + 5-Phospho-alpha-D-ribose 1-diphosphate (R01049, EC 2.7.6.1). Catalysed by ribose-phosphate pyrophosphokinase: C3V37_00520.
* L-Glutamate => L-threo-3-Methylaspartate. L-threo-3-Methylaspartate <=> L-Glutamate (R00262, EC 5.4.99.1). Catalysed by methylaspartate mutase sigma subunit: C3V37_01040; methylaspartate mutase epsilon subunit: C3V37_01030.
* L-threo-3-Methylaspartate => Mesaconate. L-threo-3-Methylaspartate <=> Mesaconate + Ammonia (R03696, EC 4.3.1.2). Catalysed by methylaspartate ammonia-lyase: C3V37_01025.
* 2-Oxoglutarate => Succinyl-CoA. 2-Oxoglutarate + CoA + NAD+ <=> Succinyl-CoA + CO2 + NADH + H+ (R08549, EC 1.2.1.105). Catalysed by dihydrolipoyl dehydrogenase: lpdA.
* alpha-D-Glucose 6-phosphate <=> beta-D-Fructose 6-phosphate (R02740, EC 5.3.1.9). Catalysed by glucose-6-phosphate isomerase: C3V37_04615.
* L-Serine => Ammonia + Pyruvate. L-Serine <=> Pyruvate + Ammonia (R00220, EC 4.3.1.17). Catalysed by L-serine dehydratase: sdaAB (C3V37_01625), sdaAA (C3V37_01630).
* Ammonia => Carbamoyl phosphate. ATP + Ammonia + HCO3- <=> ADP + Carbamoyl phosphate + H2O (R00150, EC 2.7.2.2). Catalysed by carbamate kinase: arcC (C3V37_05935).

## Modules complete in this genome
* Glycolysis, core module involving three-carbon compounds (M00002)
* PRPP biosynthesis, ribose-5P => PRPP (M00005)
* Pentose phosphate pathway, non-oxidative phase, fructose-6P => ribose-5P (M00007)
* Glycine cleavage system (M00621)
* Phosphate acetyltransferase-acetate kinase pathway, acetyl-CoA => acetate (M00579)
* Pyruvate oxidation, pyruvate => acetyl-CoA (M00307)
